Cardiolipin Biosynthesis CL(a-13:0/i-19:0/i-14:0/i-12:0)[rac] (SMP0467927)

Organism: Homo sapiens
Category: Metabolite Pathway / Metabolic

Description
Cardiolipin (CL) is an important component of the inner mitochondrial membrane where it constitutes about 20% of the total lipid composition. It is essential for the optimal function of numerous enzymes that are involved in mitochondrial energy metabolism (Wikipedia). Cardiolipin biosynthesis occurs mainly in the mitochondria, but there also exists an alternative synthesis route for CDP-diacylglycerol that takes place in the endoplasmic reticulum. This second route may supplement this pathway. All membrane-localized enzymes are coloured dark green in the image. First, dihydroxyacetone phosphate (or glycerone phosphate) from glycolysis is used by the cytosolic enzyme glycerol-3-phosphate dehydrogenase [NAD(+)] to synthesize sn-glycerol 3-phosphate. Second, the mitochondrial outer membrane enzyme glycerol-3-phosphate acyltransferase esterifies an acyl-group to the sn-1 position of sn-glycerol 3-phosphate to form 1-acyl-sn-glycerol 3-phosphate (lysophosphatidic acid or LPA). Third, the enzyme 1-acyl-sn-glycerol-3-phosphate acyltransferase converts LPA into phosphatidic acid (PA or 1,2-diacyl-sn-glycerol 3-phosphate) by esterifying an acyl-group to the sn-2 position of the glycerol backbone. PA is then transferred to the inner mitochondrial membrane to continue cardiolipin synthesis. Fourth, magnesium-dependent phosphatidate cytidylyltransferase catalyzes the conversion of PA into CDP-diacylglycerol. Fifth, CDP-diacylglycerol--glycerol-3-phosphate 3-phosphatidyltransferase synthesizes phosphatidylglycerophosphate (PGP). Sixth, phosphatidylglycerophosphatase and protein-tyrosine phosphatase dephosphorylates PGP to form phosphatidylglycerol (PG). Last, cardiolipin synthase catalyzes the synthesis of cardiolipin by transferring a phosphatidyl group from a second CDP-diacylglycerol to PG. It requires a divalent metal cation cofactor.

References
PMID 16678169, PMID 21173190, PMID 22409430, PMID 16460752, PMID 24549054, PMID 7772607, PMID 14702039, PMID 17974005